One subsystem of modelDecompSCT_new2 (opencobra/COBRA.papers), a genome-scale metabolic model of Homo sapiens: 7 reactions and 5 genes.

- Oxygen + L-Cysteine => 2 H+ + 3-Sulfino-L-Alanine. Cysteine Oxidase (EC 1.13.11.20), encoded by CDO1.
- 2 H+ + 3-Sulfino-L-Alanine => CO2 + Hypotaurine. 3-Sulfino-L-Alanine Carboxy-Lyase (EC 4.1.1.29), encoded by CSAD or GAD1 or GAD2 or GAD1.
- Oxygen + 2 Hypotaurine => 2 Taurine. Hypotaurine Oxidase, no gene assigned.
- H2O + NAD+ + Hypotaurine <=> H+ + NADH + Taurine. Hypotaurine:NAD+ Oxidoreductase, no gene assigned.
- Oxygen + 2 H+ + 2 3-Sulfino-L-Alanine => 2 L-Cysteic Acid. Cysteinesulfinic Acid Oxidase, no gene assigned.
- H+ + L-Cysteic Acid => CO2 + Taurine. 3-Sulfoalanine Carboxy-Lyase (EC 4.1.1.15, 4.1.1.29), encoded by CSAD or GAD1 or GAD2 or GAD1.
- Oxygen + Cysteamine => H+ + Hypotaurine. Cysteamine:Oxygen Oxidoreductase, encoded by ADO.

Genes: CSAD, GAD1, GAD2, CDO1, ADO

Subsystem: Taurine and hypotaurine metabolism